A KEGG organism pathway
Organism: Helicobacter pylori OK310 (Prokaryotes > Bacteria > Campylobacterota > Helicobacter)
Derived from the reference map by orthology, which does not show that the pathway is active here.

## Reactions
- L-Seryl-tRNA(Sec) + Selenophosphoric acid => L-Selenocysteinyl-tRNA(Sec). L-Seryl-tRNA(Sec) + Selenophosphoric acid <=> L-Selenocysteinyl-tRNA(Sec) + Orthophosphate (R08219, EC 2.9.1.1). Catalysed by L-seryl-tRNA(Ser) seleniumtransferase: selA (HPOK310_1363).
- L-Selenocystathionine => Selenohomocysteine. L-Selenocystathionine + H2O <=> Selenohomocysteine + Ammonia + Pyruvate (R04941, EC 4.4.1.13). Catalysed by cysteine-S-conjugate beta-lyase: metB (HPOK310_0118).
- L-Selenomethionine => Selenomethionyl-tRNA(Met). ATP + L-Selenomethionine + tRNA(Met) <=> AMP + Diphosphate + Selenomethionyl-tRNA(Met) (R04773, EC 6.1.1.10). Catalysed by methionyl-tRNA synthetase: metG (HPOK310_0938).
- Selenite => Hydrogen selenide. Hydrogen selenide + 3 NADP+ + 3 H2O <=> Selenite + 3 NADPH + 5 H+ (R03596, EC 1.8.1.9). Catalysed by thioredoxin reductase (NADPH): trxB_2 (HPOK310_1062), trxB_1 (HPOK310_0519).
- Methylselenic acid => Methaneselenol. 2 NADPH + 2 H+ + Methylselenic acid <=> 2 NADP+ + 2 H2O + Methaneselenol (R09372, EC 1.8.1.9). Catalysed by thioredoxin reductase (NADPH): trxB_2, trxB_1.

Name of this pathway: Selenocompound metabolism - Helicobacter pylori OK310
KEGG pathway hpyl00450
Class: Metabolism > Metabolism of other amino acids
